unknown_taxon_SEED_model (freiburgermsu/CommScores): Amino sugar and nucleotide sugar metabolism
Organism: an organism or community that the file does not name
19 reactions and 40 genes.
The model file names no subsystems; reactions are grouped by the subsystem or pathway that their identifiers have in BiGG, VMH, KEGG or MetaCyc, so a group may be only a fragment of its pathway.

1. N Acetylneuraminate pyruvate lyase N acetyl D mannosamine forming, EC 2.7.1.59, 4.1.3.3, 4.2.1.66
   Neu5Ac <=> Pyruvate + N-Acetyl-D-mannosamine  (cytosol)
   Genes: BI_S3_assembly.RAST.CDS.1923 or BI_S3_assembly.RAST.CDS.1923_mRNA

2. ATP:N-acyl-D-mannosamine 6-phosphotransferase, EC 2.7.1.60
   ATP + N-Acetyl-D-mannosamine => ADP + H+ + N-Acetylmannosamine 6-phosphate  (cytosol)
   Genes: BI_S3_assembly.RAST.CDS.1926 or BI_S3_assembly.RAST.CDS.1926_mRNA

3. N-Acetyl-D-glucosamine 6-phosphate 2-epimerase, EC 5.1.3.9
   N-Acetyl-D-glucosamine 6-phosphate <=> N-Acetylmannosamine 6-phosphate  (cytosol)
   Genes: BI_S3_assembly.RAST.CDS.1925 or BI_S3_assembly.RAST.CDS.1925_mRNA

4. N acetylmuramate 6 phosphate hydro lyase N acetyl D glucosamine 6 phosphate forming, EC 4.2.1.126
   H2O + MurNAc 6-phosphate <=> H+ + D-Lactate + N-Acetyl-D-glucosamine 6-phosphate  (cytosol)
   Genes: BI_S3_assembly.RAST.CDS.3807

5. N-Acetyl-D-glucosamine-6-phosphate amidohydrolase, EC 3.5.1.25
   H2O + N-Acetyl-D-glucosamine 6-phosphate <=> Acetate + D-Glucosamine phosphate  (cytosol)
   Genes: (BI_S3_assembly.RAST.CDS.414 or BI_S3_assembly.RAST.CDS.414_mRNA) or (BI_S3_assembly.RAST.CDS.2002 or BI_S3_assembly.RAST.CDS.2002_mRNA)

6. D glucosamine 6 phosphate aminohydrolase ketol isomerizing, EC 3.5.99.6
   H2O + D-Glucosamine phosphate => NH3 + D-fructose-6-phosphate  (cytosol)
   Genes: BI_S3_assembly.RAST.CDS.3765 or BI_S3_assembly.RAST.CDS.3765_mRNA or BI_S3_assembly.RAST.CDS.415 or BI_S3_assembly.RAST.CDS.415_mRNA or BI_S3_assembly.RAST.CDS.83 or BI_S3_assembly.RAST.CDS.83_mRNA

7. D-Glucosamine 1-phosphate 1,6-phosphomutase, EC 5.4.2.10
   D-Glucosamine1-phosphate <=> D-Glucosamine phosphate  (cytosol)
   Genes: BI_S3_assembly.RAST.CDS.1963 or BI_S3_assembly.RAST.CDS.1963_mRNA

8. UDP-N-acetylmuramate:NADP+ oxidoreductase, EC 1.1.1.158, 1.3.1.98
   NADP + UDP-MurNAc <=> NADPH + H+ + UDP-N-acetylglucosamine enolpyruvate  (cytosol)
   Genes: (BI_S3_assembly.RAST.CDS.4397 or BI_S3_assembly.RAST.CDS.4397_mRNA) or BI_S3_assembly.RAST.CDS.4397

9. chitobiose N acetylglucosaminohydrolase, EC 3.2.1.52
   H2O + Chitobiose => 2 N-Acetyl-D-glucosamine  (cytosol)
   Genes: BI_S3_assembly.RAST.CDS.3972 or BI_S3_assembly.RAST.CDS.3972_mRNA or BI_S3_assembly.RAST.CDS.900 or BI_S3_assembly.RAST.CDS.900_mRNA

10. ATP:N-acetyl-D-glucosamine 6-phosphotransferase, EC 2.7.1.59
   ATP + N-Acetyl-D-glucosamine => ADP + H+ + N-Acetyl-D-glucosamine 6-phosphate  (cytosol)
   Genes: BI_S3_assembly.RAST.CDS.2460 or BI_S3_assembly.RAST.CDS.2460_mRNA or BI_S3_assembly.RAST.CDS.912 or BI_S3_assembly.RAST.CDS.912_mRNA

11. rxn07473, EC 1.1.1.305
   NAD + UDPglucuronate => NADH + CO2 + UDP-L-Ara4O  (cytosol)
   Genes: BI_S3_assembly.RAST.CDS.1612

12. rxn07474, EC 2.6.1.87, 2.6.1.92
   L-Glutamate + UDP-L-Ara4O <=> 2-Oxoglutarate + UDP-L-Ara4N  (cytosol)
   Genes: BI_S3_assembly.RAST.CDS.1614

13. rxn07475, EC 2.1.2.13
   10-Formyltetrahydrofolate + UDP-L-Ara4N <=> H+ + Tetrahydrofolate + UDP-L-Ara4FN  (cytosol)
   Genes: BI_S3_assembly.RAST.CDS.1612

14. Acetyl-CoA:D-glucosamine-1-phosphate N-acetyltransferase, EC 2.3.1.157
   Acetyl-CoA + D-Glucosamine1-phosphate => CoA + H+ + N-Acetyl-D-glucosamine1-phosphate  (cytosol)
   Genes: BI_S3_assembly.RAST.CDS.1846 and BI_S3_assembly.RAST.CDS.1846

15. UTP:N-acetyl-alpha-D-glucosamine-1-phosphate uridylyltransferase, EC 2.7.7.23
   UTP + N-Acetyl-D-glucosamine1-phosphate => PPi + UDP-N-acetylglucosamine  (cytosol)
   Genes: BI_S3_assembly.RAST.CDS.1846 and BI_S3_assembly.RAST.CDS.1846

16. UDP-N-acetyl-D-glucosamine 2-epimerase, EC 3.2.1.183, 5.1.3.14
   H2O + UDP-N-acetylglucosamine => UDP + N-Acetyl-D-mannosamine  (cytosol)
   Genes: BI_S3_assembly.RAST.CDS.2228 or BI_S3_assembly.RAST.CDS.2228_mRNA or BI_S3_assembly.RAST.CDS.4227 or BI_S3_assembly.RAST.CDS.4227_mRNA

17. UDP-N-acetyl-D-glucosamine 2-epimerase, EC 5.1.3.14
   UDP-N-acetylglucosamine <=> UDP-N-acetyl-D-mannosamine  (cytosol)
   Genes: BI_S3_assembly.RAST.CDS.2228 or BI_S3_assembly.RAST.CDS.2228_mRNA or BI_S3_assembly.RAST.CDS.4227 or BI_S3_assembly.RAST.CDS.4227_mRNA

18. UDP-N-acetyl-D-mannosamine:NAD+ 1-oxidoreductase, EC 1.1.1.-, 1.1.1.336
   H2O + 2 NAD + UDP-N-acetyl-D-mannosamine <=> 2 NADH + 3 H+ + UDP-N-acetyl-D-mannosaminouronate  (cytosol)
   Genes: (BI_S3_assembly.RAST.CDS.4228 or BI_S3_assembly.RAST.CDS.4228_mRNA) or BI_S3_assembly.RAST.CDS.4228

19. Phosphoenolpyruvate UDP N acetyl D glucosamine 1 carboxyvinyl transferase, EC 2.5.1.7
   UDP-N-acetylglucosamine + Phosphoenolpyruvate => Phosphate + UDP-N-acetylglucosamine enolpyruvate  (cytosol)
   Genes: BI_S3_assembly.RAST.CDS.1950 or BI_S3_assembly.RAST.CDS.1950_mRNA

Genes: BI_S3_assembly.RAST.CDS.1923, BI_S3_assembly.RAST.CDS.1923_mRNA, BI_S3_assembly.RAST.CDS.1614, BI_S3_assembly.RAST.CDS.2228, BI_S3_assembly.RAST.CDS.2228_mRNA, BI_S3_assembly.RAST.CDS.4227, BI_S3_assembly.RAST.CDS.4227_mRNA, BI_S3_assembly.RAST.CDS.414, BI_S3_assembly.RAST.CDS.414_mRNA, BI_S3_assembly.RAST.CDS.2002, BI_S3_assembly.RAST.CDS.2002_mRNA, BI_S3_assembly.RAST.CDS.3807, BI_S3_assembly.RAST.CDS.4228, BI_S3_assembly.RAST.CDS.4228_mRNA, BI_S3_assembly.RAST.CDS.1926, BI_S3_assembly.RAST.CDS.1926_mRNA, BI_S3_assembly.RAST.CDS.3765, BI_S3_assembly.RAST.CDS.3765_mRNA, BI_S3_assembly.RAST.CDS.415, BI_S3_assembly.RAST.CDS.415_mRNA, BI_S3_assembly.RAST.CDS.83, BI_S3_assembly.RAST.CDS.83_mRNA, BI_S3_assembly.RAST.CDS.1925, BI_S3_assembly.RAST.CDS.1925_mRNA, BI_S3_assembly.RAST.CDS.4397, BI_S3_assembly.RAST.CDS.4397_mRNA, BI_S3_assembly.RAST.CDS.1950, BI_S3_assembly.RAST.CDS.1950_mRNA, BI_S3_assembly.RAST.CDS.3972, BI_S3_assembly.RAST.CDS.3972_mRNA, BI_S3_assembly.RAST.CDS.900, BI_S3_assembly.RAST.CDS.900_mRNA, BI_S3_assembly.RAST.CDS.1612, BI_S3_assembly.RAST.CDS.1846, BI_S3_assembly.RAST.CDS.2460, BI_S3_assembly.RAST.CDS.2460_mRNA, BI_S3_assembly.RAST.CDS.912, BI_S3_assembly.RAST.CDS.912_mRNA, BI_S3_assembly.RAST.CDS.1963, BI_S3_assembly.RAST.CDS.1963_mRNA